Butanoate metabolism in Staphylococcus epidermidis RP62A
Subsystem of 176279.9 (emmamglass/Bacterial_Pathogens_GENRE_Database), a genome-scale metabolic model of Staphylococcus epidermidis RP62A. It holds 6 reactions and 6 genes.
The model file names no subsystems; reactions are grouped by the subsystem or pathway that their identifiers have in BiGG, VMH, KEGG or MetaCyc, so a group may be only a fragment of its pathway.
The model names genes by KEGG entries, such as sepp:SEB_02225. These are probably homologs, not this organism's own genes.

- (S,S)-2,3-Butanediol + NAD <=> NADH + H+ + ACTN in the cytosol. (S,S)-Butane-2,3-diol:NAD+ oxidoreductase (EC 1.1.1.76), encoded by sepp:SEB_02225 or swa:A284_02130 or ser:SERP2379.
- ACTN + NAD <=> DTYL + NADH + H+ in the cytosol. Acetoin:NAD+ oxidoreductase (EC 1.1.1.-, 1.1.1.304, 1.1.1.5), encoded by sepp:SEB_02225 or swa:A284_02130 or ser:SERP2379.
- (-)-acetoin + NAD <=> NADH + H+ + DTYL in the cytosol. (R)-Acetoin:NAD+ oxidoreductase (EC 1.1.1.303), encoded by sepp:SEB_02225 or ser:SERP2032 or ser:SERP2379.
- BDOH + NAD <=> NADH + H+ + ACTN in the cytosol. (R,R)-Butane-2,3-diol:NAD+ oxidoreductase (EC 1.1.1.4), encoded by sepp:SEB_02225 or ser:SERP2032 or ser:SERP2379.
- Butanal + NAD + CoA <=> NADH + H+ + Butyryl-CoA in the cytosol. butanal dehydrogenase (EC 1.2.1.10, 1.2.1.57, 1.2.1.87), encoded by ser:SERP0389.
- H+ + (2S)-2-hydroxy-2-methyl-3-oxobutanoate => CO2 + (-)-acetoin in the cytosol. (S)-2-Hydroxy-2-Methyl-3-Oxobutanoate Carboxy-Lyase (EC 4.1.1.5), encoded by ser:SERP2154.

Genes: sepp:SEB_02225, swa:A284_02130, ser:SERP2379, ser:SERP2032, ser:SERP0389, ser:SERP2154